One subsystem of AGORA2 Enterococcus faecium LCT EF90, a genome-scale metabolic model of Enterococcus faecium LCT EF90, version 2.01: 19 reactions and 1 gene.

- chorismate <-> Isochorismate in the cytosol. isochorismate synthase (EC 5.4.99.6), no gene assigned. MetaNetX MNXR3070.
- 2-Oxoglutarate + H+ + Isochorismate <-> 2-Succinyl-6-hydroxy-2,4-cyclohexadiene-1-carboxylate + CO2 + Pyruvate in the cytosol. 2 succinyl 6 hydroxy 2 4 cyclohexadiene 1 carboxylate synthase (EC 4.2.99.20, 2.2.1.9), no gene assigned. MetaNetX MNXR27537.
- 2-Succinyl-6-hydroxy-2,4-cyclohexadiene-1-carboxylate -> H2O + o-Succinylbenzoate in the cytosol. O-succinylbenzoate-CoA synthase (EC 4.2.1.-), no gene assigned. MetaNetX MNXR4945.
- ATP + CoA + o-Succinylbenzoate -> AMP + Diphosphate + O-Succinylbenzoyl-CoA in the cytosol. o-succinylbenzoate-CoA ligase (EC 6.2.1.26), no gene assigned. MetaNetX MNXR4944.
- H+ + O-Succinylbenzoyl-CoA -> 1,4-Dihydroxy-2-naphthoyl-CoA + H2O in the cytosol. 1,4-dihydroxy-2-naphthoyl-CoA synthase, no gene assigned.
- 1,4-Dihydroxy-2-naphthoyl-CoA + H2O -> CoA + 1,4-Dihydroxy-2-naphthoate + H+ in the cytosol. 1,4-dihydroxy-2-naphthoyl-CoA hydrolase, no gene assigned.
- 1,4-Dihydroxy-2-naphthoate + all-trans-Octaprenyl diphosphate -> 2-Demethylmenaquinone 8 + CO2 + H+ + Diphosphate in the cytosol. 1,4-dihydroxy-2-naphthoate octaprenyltransferase, no gene assigned.
- 2-Demethylmenaquinone 8 + S-Adenosyl-L-methionine <-> S-Adenosyl-L-homocysteine + H+ + Menaquinone 8 in the cytosol. S-adenosylmethione:2-demthylmenaquinone methyltransferase (menaquinone 8), no gene assigned. MetaNetX MNXR68360.
- S-Adenosyl-L-homocysteine + Menaquinol 7 + NADP+ -> 2-Demethylmenaquinone 7 + S-Adenosyl-L-methionine + NADPH in the cytosol. S-adenosylmethione,2-demthylmenaquinone methyltransferase (menaquinone 7), no gene assigned. MetaNetX MNXR93929.
- 2-Demethylmenaquinone 7 + CO2 + NADH + Diphosphate -> 1,4-Dihydroxy-2-naphthoate + all-trans-Heptaprenyl diphosphate + NAD+ in the cytosol. 1,4-dihydroxy-2-naphthoate polyprenyltransferase (EC 2.5.1.74), no gene assigned. MetaNetX MNXR79883.
- 1,4-Dihydroxy-2-naphthoate + H+ + all-trans-Octaprenyl diphosphate -> 2-Demethylmenaquinol 8 + CO2 + Diphosphate in the cytosol. 1,4-dihydroxy-2-naphthoate octaprenyltransferase (EC 2.5.1.74), no gene assigned. MetaNetX MNXR55224.
- 2-Demethylmenaquinol 8 + S-Adenosyl-L-methionine -> S-Adenosyl-L-homocysteine + H+ + Menaquinol 8 in the cytosol. S-adenosylmethione:2-demthylmenaquinole methyltransferase (menaquinone 8) (EC 2.1.1.163), no gene assigned. MetaNetX MNXR710.
- 2-Octaprenyl-3-methyl-5-hydroxy-6-methoxy-1,4-benzoquinol + S-Adenosyl-L-methionine -> S-Adenosyl-L-homocysteine + H+ + Ubiquinol-8 in the cytosol. 3-Dimethylubiquinonol 3-methyltransferase (EC 2.1.1.64), no gene assigned. MetaNetX MNXR1632.
- 2-Octaprenyl-6-methoxy-1,4-benzoquinol + S-Adenosyl-L-methionine -> 2-Octaprenyl-3-methyl-6-methoxy- 1,4-benzoquinol + S-Adenosyl-L-homocysteine + H+ in the cytosol. 2-Octaprenyl-6-methoxy-benzoquinol methylase (EC 2.1.1.201), no gene assigned. MetaNetX MNXR69584.
- 2-Octaprenyl-3-methyl-6-methoxy- 1,4-benzoquinol + 2 ATP + 3 H2O + NAD+ -> 2-Octaprenyl-3-methyl-5-hydroxy-6-methoxy-1,4-benzoquinol + 2 ADP + 3 H+ + NADH + 2 phosphate in the cytosol. 2-Octaprenyl-3-methyl-6-methoxy-1,4-benzoquinol hydroxylase (anaerobic) (EC 1.14.13.-), no gene assigned. MetaNetX MNXR69587.
- O-Succinylbenzoyl-CoA -> CoA + 1,4-Dihydroxy-2-naphthoate in the cytosol. naphthoate synthase (EC 4.1.3.36), no gene assigned. MetaNetX MNXR3857.
- 2-Octaprenyl-6-methoxyphenol + 2 ATP + 3 H2O + NAD+ -> 2-Octaprenyl-6-methoxy-1,4-benzoquinol + 2 ADP + 3 H+ + NADH + 2 phosphate in the cytosol. 2-octaprenyl-6-methoxyphenol hydroxylase (anaerobic) (EC 1.14.13.-), no gene assigned.
- 3-Octaprenyl-4-hydroxybenzoate + H+ -> 2-Octaprenylphenol + CO2 in the cytosol. Octaprenyl-hydroxybenzoate decarboxylase (EC 4.1.1.-), encoded by 1167697.3.561_6.peg. MetaNetX MNXR3978.
- 2-Octaprenylphenol + 2 ATP + 3 H2O + NAD+ -> 2-Octaprenyl-6-hydroxyphenol + 2 ADP + 3 H+ + NADH + 2 phosphate in the cytosol. 2-Octaprenylphenol hydroxylase (anaerobic), no gene assigned. MetaNetX MNXR3981.

Subsystem: Ubiquinone and other terpenoid-quinone biosynthesis